AGORA2 Staphylococcus epidermidis NIH05005: Bile acid metabolism
Organism: Staphylococcus epidermidis NIH05005
3 reactions and 6 genes.

1. Glycodeoxycholate hydrolysis by bile salt hydrolase (EC 3.5.1.24)
   Glycodeoxycholic Acid + H2O => deoxycholic acid + Glycine + H+  (extracellular space)
   Genes: HMPREF9974_RS10235 or WP_002469034.1 or WP_002484800.1

2. rxn03289
   3alpha,7alpha,12alpha,24-Tetrahydroxy-5beta-cholestanoyl-CoA + NAD+ <=> 3alpha,7alpha,12alpha-trihydroxy-24-oxo-5beta-cholestan-26-oyl-CoA(4-) + H+ + NADH  (cytosol)
   Genes: HMPREF9974_RS02395 or EQW00_RS03020 [WP_002438397.1] or HMPREF9974_RS05830

3. Taurodeoxycholate hydrolysis by bile salt hydrolase (EC 3.5.1.24)
   H2O + Taurodeoxycholic acid => deoxycholic acid + Taurine  (extracellular space)
   Genes: WP_002484800.1 or HMPREF9974_RS10235 or WP_002469034.1